Lactobacillus casei strain Lbs2 (Tjmoutinho/Lactobacillus): Tryptophan metabolism
Organism: Lacticaseibacillus casei
3 reactions and 2 genes.
The model file names no subsystems; reactions are grouped by the subsystem or pathway that their identifiers have in BiGG, VMH, KEGG or MetaCyc, so a group may be only a fragment of its pathway.

1. rxn03366, EC 1.2.1.-
   H2O + NADP + 5-(2'-Formylethyl)-4,6-dihydroxypicolinate ⇌ NADPH + 2 H+ + 5-(2'-Carboxyethyl)-4,6-dihydroxypicolinate  (cytosol)
   Genes: 1582__SBML_DOT!SBML_DOT__peg_._2322

2. rxn03365, EC 1.2.1.-
   H2O + NAD + 5-(2'-Formylethyl)-4,6-dihydroxypicolinate ⇌ NADH + 2 H+ + 5-(2'-Carboxyethyl)-4,6-dihydroxypicolinate  (cytosol)
   Genes: 1582__SBML_DOT!SBML_DOT__peg_._2322

3. 2-oxoadipate dehydrogenase complex, EC 1.2.4.2, 1.8.1.4, 2.3.1.61
   NAD + CoA + H+ + 2-Oxoadipate ⇌ NADH + CO2 + Glutaryl-CoA  (cytosol)
   Genes: 1582__SBML_DOT!SBML_DOT__peg_._3347